Gut microbiome atlas model msp_0275, a genome-scale metabolic model of Prevotella stercorea (metagenomic species pangenome msp_0275): subsystems with one or two reactions
The model file names no subsystems; reactions are grouped by the subsystem or pathway that their identifiers have in BiGG, VMH, KEGG or MetaCyc, so a group may be only a fragment of its pathway.

(aminomethyl)phosphonate degradation
- H2O + PPi -> 2 Phosphate + 2 H+ in the cytosol. Pyrophosphate phosphohydrolase (EC 3.6.1.1), no gene assigned.

nylon-6 oligomer degradation
- H2O + N-(6-Aminohexanoyl)-6-aminohexanoate <-> 2 Epsilcapramine in the cytosol. N-(6-Aminohexanoyl)-6-aminohexanoate amidohydrolase (EC 3.5.1.46), no gene assigned.

pyruvate fermentation to acetate and lactate I
- NAD + CoA + Pyruvate -> NADH + CO2 + Acetyl-CoA in the cytosol. pyruvate:NAD+ 2-oxidoreductase (CoA-acetylating) (EC 1.2.4.1, 1.8.1.4, 2.3.1.12, 1.2.1.51), no gene assigned.

superoxide radicals degradation
- 2 O2- -> O2 + H2O2 in the cytosol. Superoxide:superoxide oxidoreductase (EC 1.15.1.1), no gene assigned.

Carbon fixation pathways in prokaryotes
- Acetyl-CoA + Oxaloacetate -> (3S)-Citryl-CoA in the cytosol. (3S)-Citryl-CoA oxaloacetate-lyase (EC 4.1.3.34), no gene assigned.

Synthesis and degradation of ketone bodies
- HMG-CoA <-> Acetyl-CoA + Acetoacetate in the cytosol. (S)-3-Hydroxy-3-methylglutaryl-CoA acetoacetate-lyase (EC 4.1.3.4), no gene assigned.
- Succinyl-CoA + Acetoacetate <-> Succinate + Acetoacetyl-CoA in the cytosol. Succinyl-CoA:3-oxo-acid CoA-transferase (EC 2.8.3.5), no gene assigned.

superpathway of chorismate metabolism
- H2O + GTP -> Formate + H+ + 7,8-Dihydroneopterin 3'-triphosphate in the cytosol. GTP 7,8-8,9-dihydrolase (EC 3.5.4.16), no gene assigned.

S-methyl-5-thio-alpha-D-ribose 1-phosphate degradation II
- MTTL + O-Acetyl-L-homoserine -> Acetate + L-Methionine + H+ in the cytosol. O-Acetyl-L-homoserine acetate-lyase (adding methanethiol) (EC 2.5.1.49, 4.2.99.10), no gene assigned.

guaiacol biosynthesis
- S-Adenosyl-L-methionine + Catechol -> S-Adenosyl-homocysteine + H+ + Guaiacol in the cytosol. S-Adenosyl-L-methionine:catechol O-methyltransferase (EC 2.1.1.6), no gene assigned.

pentose phosphate pathway (oxidative branch) I
- NADP + D-glucose-6-phosphate <-> NADPH + H+ + 6-phospho-D-glucono-1-5-lactone in the cytosol. D-Glucose-6-phosphate:NADP+ 1-oxoreductase (EC 1.1.1.49), no gene assigned.

sorbitol biosynthesis II
- D-Glucose + D-Fructose -> Gluconolactone + Sorbitol in the cytosol. D-Glucose:D-fructose oxidoreductase (EC 1.1.99.28), no gene assigned.

beta-alanine biosynthesis II
- ATP + CoA + H+ + Propionate -> PPi + AMP + Propionyl-CoA in the cytosol. Propanoate:CoA ligase (AMP-forming) (EC 6.2.1.17, 6.2.1.1), no gene assigned.

glycerol degradation V
- Phosphoenolpyruvate + Glycerone -> Pyruvate + Glycerone-phosphate in the cytosol. Phosphoenolpyruvate:glycerone phosphotransferase (EC 2.7.1.121), no gene assigned.

choline-O-sulfate degradation
- H2O + Choline sulfate -> Sulfate + H+ + Choline in the cytosol. Choline sulfate sulfohydrolase (EC 3.1.6.6), no gene assigned.

Fatty acid elongation
- CoA + 3-Oxohexanoyl-CoA -> Acetyl-CoA + Butyryl-CoA in the cytosol. Acetyl-CoA:acetyl-CoA C-acetyltransferase (EC 2.3.1.9, 2.3.1.16), no gene assigned.

succinoglycan biosynthesis
- UDP-galactose + Undecaprenylphosphate <-> UMP + alpha-D-Galactosyl-diphosphoundecaprenol in the cytosol. UDP galactose:undecaprenyl-phosphate galactose phosphotransferase (EC 2.7.8.6), no gene assigned.

L-idonate degradation
- NADH + H+ + 5-Dehydrogluconate -> NAD + GLCN in the cytosol. D-Gluconate:NAD+ 5-oxidoreductase (EC 1.1.1.69), no gene assigned.
- NADPH + H+ + 5-Dehydrogluconate -> NADP + GLCN in the cytosol. D-Gluconate:NADP+ 5-oxidoreductase (EC 1.1.1.69), no gene assigned.

sedoheptulose bisphosphate bypass
- ATP + Sedoheptulose7-phosphate -> ADP + Sedoheptulose 1,7-bisphosphate in the cytosol. ATP:Sedoheptulose 7-phosphate 1-phosphotransferase (EC 2.7.1.11), no gene assigned.

Retinol metabolism
- NADH + H+ + Retinal -> NAD + Retinol in the cytosol. Retinol:NAD+ oxidoreductase (EC 1.1.1.105, 1.1.1.1), no gene assigned.

L-lysine biosynthesis I
- Pyruvate + L-Aspartate4-semialdehyde -> 2 H2O + H+ + Dihydrodipicolinate in the cytosol. L-Aspartate-4-semialdehyde hydro-lyase (adding pyruvate and (EC 4.2.1.52), no gene assigned.

Cyanoamino acid metabolism
- H2O + (R)-Amygdalin -> D-Glucose + (R)-Prunasin in the cytosol. amygdalin beta-glucosidase (EC 3.2.1.117), no gene assigned.
- H2O + (R)-Prunasin -> D-Glucose + Mandelonitrile in the cytosol. (R)-Prunasin beta-D-glucohydrolase (EC 3.2.1.118), no gene assigned.

phenylmercury acetate degradation
- NADP + Hg -> NADPH + H+ + Hg2+ in the cytosol. Hg:NADP+ oxidoreductase (EC 1.16.1.1), no gene assigned.

Penicillin and cephalosporin biosynthesis
- H2O + Cephalosporin C -> Acetate + H+ + Deacetylcephalosporin C in the cytosol. Cephalosporin-C acetylhdrolase (EC 3.1.1.41), no gene assigned.
- H2O + Penam -> H+ + Penicilloic acid in the cytosol. Penicillin hydrolase (EC 3.5.2.6), no gene assigned.

methylglyoxal degradation VI
- NADH + H+ + D-Lactaldehyde -> NAD + (R)-1,2-Propanediol in the cytosol. (R)-Propane-1,2-diol:NAD+ oxidoreductase (EC 1.1.1.77), no gene assigned.

superpathway of seleno-compound metabolism
- O-Acetyl-L-serine + Selenide <-> Acetate + H+ + Selenocysteine in the cytosol. O3-Acetyl-L-serine acetate-lyase (adding hydrogen sulfide) (EC 2.5.1.47), no gene assigned.

enterobacterial common antigen biosynthesis
- 2-Oxoglutarate + dTDP-4-amino-4,6-dideoxy-D-galactose -> L-Glutamate + dTDP-4-oxo-6-deoxy-D-glucose in the cytosol. dTDP-4-amino-4,6-dideoxy-D-galactose:2-oxoglutarate aminotransferase (EC 2.6.1.59, 2.6.1.33), no gene assigned.
- UDP-N-acetylglucosamine + Undecaprenylphosphate <-> UMP + Undecaprenyl diphospho N-acetyl-glucosamine in the cytosol. UDP-N-acetylglucosamine:undecaprenylphosphate N-acetylglucosamine -1-phosphate transferase (EC 2.7.8.33), no gene assigned.

lactose degradation II
- H2O + 3-Ketolactose -> beta-D-Glucose + 3-Keto-beta-D-galactose in the cytosol. 3-Ketolactose galactohydrolase (EC 3.2.1.23), no gene assigned.

Phenylpropanoid biosynthesis
- H2O + beta-D-Glucosyl-2-coumarinate -> D-Glucose + 2-Coumarinate in the cytosol. beta-D-Glucosyl-2-coumarinate glucohydrolase (EC 3.2.1.21), no gene assigned.
- S-Adenosyl-L-methionine + 5-Hydroxyferuloyl-CoA <-> S-Adenosyl-homocysteine + H+ + Sinapoyl-CoA in the cytosol. S-adenosyl-L-methionine:caffeoyl-CoA 3-O-methyltransferase (EC 2.1.1.104), no gene assigned.

galactitol degradation
- NAD + Galactitol 1-phosphate <-> NADH + H+ + L-Tagatose 6-phosphate in the cytosol. galactitol-1-phosphate:NAD+ oxidoreductase (EC 1.1.1.251), no gene assigned.

Caprolactam degradation
- NADPH + H+ + 6-Oxohexanoate -> NADP + 6-Hydroxyhexanoate in the cytosol. 6-Hydroxyhexanoate:NADP+ oxidoreductase (EC 1.1.1.2), no gene assigned.

Polycyclic aromatic hydrocarbon degradation
- NAD + Phthalate-4,5-cis-dihydrodiol -> NADH + H+ + 4,5-Dihydroxyphthalate in the cytosol. cis-4,5-dihydroxycyclohexa-1(6),2-diene-1,2-dicarboxylate:NAD+ (EC 1.3.1.64), no gene assigned.

Dioxin degradation
- H2O + 2-Hydroxy-6-oxo-(2'-aminophenyl)-hexa-2,4-dienoate -> H+ + Anthranilate + Oxopent-4-enoate in the cytosol. 2-Hydroxy-6-oxo-(2'-aminophenyl)-hexa-2,4-dienoate benzoylhydrolase (EC 3.7.1.-), no gene assigned.

Atrazine degradation
- Ethylamine + N-Isopropylammelide -> H2O + H+ + Hydroxyatrazine in the cytosol. 4-(Ethylamino)-2-hydroxy-6-(isopropylamino)-1,3,5-triazine (EC 3.5.99.3), no gene assigned.
- H2O + 2-Chloro-4-hydroxy-6-amino-1,3,5-triazine <-> H+ + Cl- + Ammelide in the cytosol. 4-(ethylamino)-2-hydroxy-6-(isopropylamino)-1,3,5-triazine (EC 3.5.99.3), no gene assigned.

poly(ribitol phosphate) wall teichoic acid biosynthesis I (B. subtilis)
- UDP-N-acetyl-D-mannosamine + Undecaprenyl diphospho N-acetyl-glucosamine <-> UDP + N-Acetyl-beta-D-mannosaminyl-1,4-N-acetyl-D- glucosaminyldiphosphoundecaprenol in the cytosol. UDP-N-acetyl-D-mannosamine:N-acetyl-beta-D- (EC 2.4.1.187), no gene assigned.

Butirosin and neomycin biosynthesis
- NADH + FMN + H+ -> NAD + FMNH2 in the cytosol. FMNH2:NAD+ oxidoreductase (EC 1.5.1.29), no gene assigned.
- NADPH + FMN + H+ -> NADP + FMNH2 in the cytosol. FMNH2:NADP+ oxidoreductase (EC 1.5.1.29), no gene assigned.

arsenate detoxification III (mycothiol)
- NADH + H+ + Mycothione -> NAD + 2 Mycothiol in the cytosol. mycothiol:NAD+ oxidoreductase (EC 1.8.1.15), no gene assigned.
- NADP + 2 Mycothiol <-> NADPH + H+ + Mycothione in the cytosol. mycothiol:NADP+ oxidoreductase (EC 1.8.1.15), no gene assigned.

Limonene and pinene degradation
- H2O + NAD + Perillaldehyde -> NADH + 2 H+ + Perillic acid in the cytosol. Aldehyde:NAD+ oxidoreductase (EC 1.2.1.3), no gene assigned.

Biosynthesis of ansamycins
- ribose-5-phosphate + Aminofructose 6-phosphate -> Sedoheptulose7-phosphate + Iminoerythrose 4-phosphate in the cytosol. sedoheptulose-7-phosphate:D-glyceraldehyde-3-phosphate (EC 2.2.1.1), no gene assigned.
- NADH + H+ + UDP-3-ketoglucose -> NAD + UDP-glucose in the cytosol. rxn04447, no gene assigned.

Biosynthesis of vancomycin group antibiotics
- H+ + Pyridoxamine phosphate + dTDP 1-ester with (6R)-5,6-dihydro-4-hydroxy-6-methyl-5-oxo-2H-pyran <-> Pyridoxal phosphate + dTDP-3-amino-2,3,6-trideoxy-D-threo-hexopyranos-4-ulose in the cytosol. rxn04480, no gene assigned.
- FMN + (S)-4-Hydroxymandelate -> FMNH2 + 4-Hydroxybenzoylformate in the cytosol. rxn04482, no gene assigned.

Naphthalene degradation
- NADH + H+ + 1-Naphthaldehyde -> NAD + 1-Naphthalenemethanol in the cytosol. alcohol:NAD+ oxidoreductase (EC 1.1.1.1), no gene assigned.
- NADH + H+ + 2-Naphthaldehyde -> NAD + (2-Naphthyl)methanol in the cytosol. alcohol:NAD+ oxidoreductase (EC 1.1.1.1), no gene assigned.

Metabolism of xenobiotics by cytochrome P450
- NADP + 1,2-Dihydronaphthalene-1,2-diol -> NADPH + H+ + 1,2-Naphthalenediol in the cytosol. 1,2-Dihydronaphthalene-1,2-diol dehydrogenase (EC 1.3.1.20), no gene assigned.
- NADH + H+ + Chloral hydrate -> H2O + NAD + Trichloroethanol in the cytosol. Trichloroethanol:NAD+ oxidoreductase (EC 1.1.1.1), no gene assigned.

Arachidonic acid metabolism
- 2 GSH + 5(S)-HPETE -> H2O + Oxidized glutathione + 5-HETE in the cytosol. Glutathione: 5-HPETE oxidoreductase (EC 1.11.1.9), no gene assigned.
- 2 GSH + 15(S)-HPETE -> H2O + Oxidized glutathione + 15(S)-HETE in the cytosol. Glutathione: 15-HPETE oxidoreductase (EC 1.11.1.9), no gene assigned.

colanic acid building blocks biosynthesis
- GDP-4-dehydro-D-rhamnose <-> GDP-4-keto-6-L-deoxygalactose in the cytosol. rxn04865 (EC 1.1.1.271), no gene assigned.

formaldehyde oxidation II (glutathione-dependent)
- NADP + S-(Hydroxymethyl)glutathione -> NADPH + H+ + S-Formylglutathione in the cytosol. S-(hydroxymethyl)glutathione:NADP+ oxidoreductase (EC 1.1.1.284), no gene assigned.

adenosylcobalamin biosynthesis II (aerobic)
- S-Adenosyl-homocysteine + H+ + Precorrin 2 -> S-Adenosyl-L-methionine + Precorrin 1 in the cytosol. S-adenosyl-L-methionine:precorrin-1 C-methyltransferase (EC 2.1.1.107), no gene assigned.
- S-Adenosyl-homocysteine + H+ + Precorrin 1 -> S-Adenosyl-L-methionine + UroporphyrinogenIII in the cytosol. S-adenosyl-L-methionine:uroporphyrinogen-III C-methyltransferase (EC 2.1.1.107), no gene assigned.

oxalate degradation II
- Oxalate + Formyl-CoA <-> Formate + Oxalyl-CoA in the cytosol. formyl-CoA:oxalate CoA-transferase (EC 2.8.3.16), no gene assigned.

tetrahydropteridine recycling
- NAD + Tetrahydropteridine -> NADH + H+ + Dihydropteridine in the cytosol. 5,6,7,8-tetrahydropteridine:NADH+ oxidoreductase (EC 1.5.1.34), no gene assigned.
- NADP + Tetrahydropteridine -> NADPH + H+ + Dihydropteridine in the cytosol. 5,6,7,8-tetrahydropteridine:NADPH+ oxidoreductase (EC 1.5.1.34), no gene assigned.

superpathway of L-arginine and L-ornithine degradation
- 4-Aminobutanal -> H2O + 1-Pyrroline in the cytosol. rxn05118 (EC 2.6.1.82), no gene assigned.

long-chain fatty acid activation
- ATP + CoA + H+ + Myristic acid -> PPi + AMP + Myristoyl-CoA in the cytosol. fatty-acid--CoA ligase (tetradecanoate) (EC 6.2.1.3), no gene assigned.

N-Glycan biosynthesis
- GDP-mannose + Dolichyl phosphate <-> GDP + Dolichyl phosphate D-mannose in the cytosol. GDPmannose:dolichyl-phosphate O-beta-D-mannosyltransferase (EC 2.4.1.83), no gene assigned.

S-adenosyl-L-methionine cycle I
- S-Ribosylhomocysteine -> Homocysteine + 4-5-dihydroxy-2-3-pentanedione in the cytosol. S-(5-deoxy-D-ribos-5-yl)-L-homocysteine homocysteine-lyase (EC 4.4.1.21), no gene assigned.

Glycosphingolipid biosynthesis - ganglio series
- H2O + GM2 -> N-Acetyl-D-chondrosamine + GM3 in the cytosol. N-Acetyl-D-galactosaminyl-(N-acetylneuraminyl)-D-galactosyl-D- (EC 3.2.1.52), no gene assigned.

arsenate detoxification I (glutaredoxin)
- S-Adenosyl-L-methionine + Methylarsonite <-> S-Adenosyl-homocysteine + 2 H+ + Cacodylate in the cytosol. S-adenosyl-L-methionine:methylarsonite As-methyltransferase (EC 2.1.1.137), no gene assigned.

UREA CYCLE
- 2 ATP + NH3 + H2CO3 -> 2 ADP + Phosphate + H+ + Carbamoylphosphate in the cytosol. rxn07456 (EC 6.3.5.5), no gene assigned.

vancomycin resistance I
- H2O + Ala-Ala <-> 2 D-Alanine in the cytosol. D-Ala-D-Ala dipeptidase (EC 3.4.13.22, 3.4.17.14), no gene assigned.

Biosynthesis of unsaturated fatty acids
- NADPH + H+ + 3-Oxostearoyl-CoA -> NADP + 3-Hydroxystearoyl-CoA in the cytosol. rxn07573 (EC 1.1.1.-), no gene assigned.

Tropane, piperidine and pyridine alkaloid biosynthesis
- PLCT + (E)-Cinnamoyl-CoA <-> (E)-Cinnamate + (R)-Phenyllactyl-CoA in the cytosol. (E)-cinnamoyl-CoA:(R)-phenyllactate CoA-transferase (EC 2.8.3.17), no gene assigned.

heptadecane biosynthesis
- ATP + H+ + ocdca + ACP <-> PPi + AMP + Octadecanoyl-ACP in the cytosol. acyl-[acyl-carrier-protein] synthetase  (n-C18:0) (EC 6.2.1.20), no gene assigned.

9-decynoate biosynthesis
- ATP + H+ + Decanoate + ACP <-> PPi + AMP + Decanoyl-ACP in the cytosol. acyl-[acyl-carrier-protein] synthetase  (n-C10:0) (EC 6.2.1.20), no gene assigned.

superpathway of cytosolic glycolysis (plants), pyruvate dehydrogenase and TCA cycle
- NAD + CoA + 2-Oxoglutarate -> NADH + CO2 + Succinyl-CoA in the cytosol. 2-Oxogluterate dehydrogenase (EC 1.2.4.2, 1.8.1.4, 2.3.1.61), no gene assigned.

superpathway of fatty acid biosynthesis II (plant)
- NADH + H+ + (2E)-Hexadecenoyl-[acp] -> NAD + Palmitoyl-ACP in the cytosol. enoyl-[acyl-carrier-protein] reductase (NADH) (n-C16:0) (EC 1.3.1.9), no gene assigned.

palmitate biosynthesis I (animals and fungi)
- NADPH + H+ + (2E)-Hexadecenoyl-[acp] -> NADP + Palmitoyl-ACP in the cytosol. enoyl-[acyl-carrier-protein] reductase (NADPH) (n-C16:0) (EC 1.3.1.10), no gene assigned.

superpathway of branched chain amino acid biosynthesis
- NADPH + H+ + 2-Aceto-2-hydroxybutanoate -> NADP + 2,3-Dihydroxy-3-methylvalerate in the cytosol. ketol-acid reductoisomerase (2-Acetolactate) (EC 1.1.1.86), no gene assigned.

superpathway of methylglyoxal degradation
- D-Lactate + Ubiquinone-8 -> Pyruvate + Ubiquinol-8 in the cytosol. D-lactate dehydrogenase (EC 1.1.2.4), no gene assigned.

spermine and spermidine degradation I
- Acetyl-CoA + Spermidine -> CoA + H+ + N1-Acetylspermidine in the cytosol. Spermidine acetyltransferase (EC 2.3.1.57), no gene assigned.

superpathway of phospholipid biosynthesis I (bacteria)
- Glycerol-3-phosphate + strcoa -> CoA + 1-octadecanoyl-sn-glycerol 3-phosphate in the cytosol. stearoyl-glycerol-3-phosphate O-acyltransferase (EC 2.3.1.15), no gene assigned.

Flavone and flavonol biosynthesis
- H2O + Luteolin 7-O-[beta-D-glucuronosyl-(1->2)-beta-D-glucuronide]-4'-O-beta-D- glucuronide -> Glucuronate + Luteolin 7-O-beta-D-diglucuronide in the cytosol. beta-D-glucuronoside glucuronosohydrolase (EC 3.2.1.31), no gene assigned.

1,5-anhydrofructose degradation
- NADPH + H+ + 1,5-Anhydro-D-fructose -> NADP + 1,5-Anhydro-D-mannitol in the cytosol. 1,5-anhydro-D-mannitol:NADP+ oxidoreductase (EC 1.1.1.292), no gene assigned.

Phosphonate and phosphinate metabolism
- Acetyl-CoA + Demethylphosphinothricin <-> CoA + N-Adpt in the cytosol. acetyl-CoA:demethylphosphinothricin N-acetyltransferase (EC 2.3.1.-, 2.3.1.183), no gene assigned.

sulfide oxidation III (persulfide dioxygenase)
- H2O + O2 + S-Sulfanylglutathione -> GSH + Sulfite in the cytosol. S-sulfanylglutathione:oxygen oxidoreductase (EC 1.13.11.18), no gene assigned.

ATP biosynthesis
- ADP [cytosol] + Phosphate [cytosol] + 4 H+ [extracellularC] -> H2O [cytosol] + ATP [cytosol] + 3 H+ [cytosol]. ATP synthase (four protons for one ATP) (periplasm) (EC 3.6.3.14, 7.1.2.2), no gene assigned.

L-leucine degradation I
- ADP + Phosphate + Isovaleryl-CoA -> ATP + CoA + Isovaleric acid in the cytosol. 4-Methyl-2-oxopentanoate:NAD+ oxidoreductase (EC 1.2.1.25), no gene assigned.